Weissella_confusa_MAG_01__testmultiplegenomes_RAST_fbamodel_SEED_model (TheMEMOLab/SalmonMicrobialGenomeAtlas_SMGA): Fatty acid biosynthesis
Organism: Weissella confusa
35 reactions and 16 genes.
The model file names no subsystems; reactions are grouped by the subsystem or pathway that their identifiers have in BiGG, VMH, KEGG or MetaCyc, so a group may be only a fragment of its pathway.

- (R)-3-Hydroxyoctanoyl-[acyl-carrier protein] <=> H2O + (2E)-Octenoyl-[acp] in the cytosol_0. (3R)-3-Hydroxybutanoyl-[acyl-carrier-protein] hydro-lyase (EC 2.3.1.85, 2.3.1.86, 4.2.1.58), encoded by Weissella_confusa_MAG_01__testmultiplegenomes.RAST.CDS.1252 or Weissella_confusa_MAG_01__testmultiplegenomes.RAST.CDS.145.
- NADH + H+ + (2E)-Octenoyl-[acp] => NAD + Octanoyl-ACP in the cytosol_0. Octanoyl acyl carrier protein malonyl CoA C acyltransferasedecarboxylating oxoacyl and enoyl reducing (EC 1.3.1.9, 2.3.1.86), encoded by Weissella_confusa_MAG_01__testmultiplegenomes.RAST.CDS.1257.
- H2O + Octanoyl-ACP => H+ + octanoate + ACP in the cytosol_0. fatty-acyl-ACP hydrolase (EC 3.1.2.-, 3.1.2.14), encoded by Weissella_confusa_MAG_01__testmultiplegenomes.RAST.CDS.718.
- CoA + H+ + hexadecanoyl-acp <=> Palmitoyl-CoA + ACP in the cytosol_0. Acyl carrier protein acetyltransferase, encoded by Weissella_confusa_MAG_01__testmultiplegenomes.RAST.CDS.1256.
- H+ + Malonyl-CoA + ACP <=> CoA + Malonyl-acyl-carrierprotein- in the cytosol_0. Malonyl CoA acyl carrier protein S malonyltransferase (EC 2.3.1.39, 2.3.1.85, 2.3.1.86), encoded by (Weissella_confusa_MAG_01__testmultiplegenomes.RAST.CDS.1258 or Weissella_confusa_MAG_01__testmultiplegenomes.RAST.CDS.813) or Weissella_confusa_MAG_01__testmultiplegenomes.RAST.CDS.1256.
- Butyryl-ACP + Malonyl-acyl-carrierprotein- => CO2 + 3-Oxohexanoyl-[acp] + ACP in the cytosol_0. butyryl acyl carrier protein malonyl acyl carrier protein C acyltransferase decarboxylating (EC 2.3.1.179, 2.3.1.180, 2.3.1.41), encoded by Weissella_confusa_MAG_01__testmultiplegenomes.RAST.CDS.1254.
- NADP + D-3-Hydroxyhexanoyl-[acp] <=> NADPH + 3-Oxohexanoyl-[acp] in the cytosol_0. (3R)-3-Hydroxyhexanoyl-[acyl-carrier-protein]:NADP+ oxidoreductase (EC 1.1.1.100, 2.3.1.85, 2.3.1.86), encoded by Weissella_confusa_MAG_01__testmultiplegenomes.RAST.CDS.1255.
- Acetyl-CoA + ACP <=> CoA + Acetyl-ACP in the cytosol_0. acetyl-CoA:[acyl-carrier-protein] S-acetyltransferase (EC 2.3.1.179, 2.3.1.180, 2.3.1.38), encoded by Weissella_confusa_MAG_01__testmultiplegenomes.RAST.CDS.1258 or Weissella_confusa_MAG_01__testmultiplegenomes.RAST.CDS.813.
- Malonyl-acyl-carrierprotein- + Acetyl-ACP => CO2 + Acetoacetyl-ACP + ACP in the cytosol_0. Acyl acyl carrier protein malonyl acyl carrier protein C acyltransferase decarboxylating (EC 2.3.1.179, 2.3.1.180, 2.3.1.41), encoded by Weissella_confusa_MAG_01__testmultiplegenomes.RAST.CDS.1254.
- NADP + (R)-3-Hydroxybutanoyl-[acyl-carrier protein] <=> NADPH + Acetoacetyl-ACP in the cytosol_0. (3R)-3-Hydroxybutanoyl-[acyl-carrier protein]:NADP+ oxidoreductase (EC 1.1.1.100, 2.3.1.85, 2.3.1.86), encoded by Weissella_confusa_MAG_01__testmultiplegenomes.RAST.CDS.1255.
- H+ + Hexanoyl-ACP + Malonyl-acyl-carrierprotein- => CO2 + 3-oxooctanoyl-acp + ACP in the cytosol_0. hexanoyl acyl carrier protein malonyl acyl carrier protein C acyltransferase decarboxylating (EC 2.3.1.179, 2.3.1.180, 2.3.1.41), encoded by Weissella_confusa_MAG_01__testmultiplegenomes.RAST.CDS.1254.
- NADP + (R)-3-Hydroxyoctanoyl-[acyl-carrier protein] <=> NADPH + H+ + 3-oxooctanoyl-acp in the cytosol_0. (3R)-3-Hydroxyoctanoyl-[acyl-carrier-protein]:NADP+ oxidoreductase (EC 1.1.1.100, 2.3.1.85, 2.3.1.86), encoded by Weissella_confusa_MAG_01__testmultiplegenomes.RAST.CDS.1255.
- Acetyl-CoA + Malonyl-acyl-carrierprotein- => CoA + CO2 + Acetoacetyl-ACP in the cytosol_0. FabH (EC 2.3.1.180), encoded by Weissella_confusa_MAG_01__testmultiplegenomes.RAST.CDS.303 or Weissella_confusa_MAG_01__testmultiplegenomes.RAST.CDS.1259 or Weissella_confusa_MAG_01__testmultiplegenomes.RAST.CDS.143.
- Decanoyl-ACP + Malonyl-acyl-carrierprotein- => CO2 + 3-oxododecanoyl-acp + ACP in the cytosol_0. Decanoyl acyl carrier protein malonyl acyl carrier protein C acyltransferase decarboxylating (EC 2.3.1.179, 2.3.1.180, 2.3.1.41), encoded by Weissella_confusa_MAG_01__testmultiplegenomes.RAST.CDS.1254.
- NADP + D-3-Hydroxydodecanoyl-[acp] <=> NADPH + 3-oxododecanoyl-acp in the cytosol_0. (3R)-3-Hydroxydodecanoyl-[acyl-carrier-protein]:NADP+ oxidoreductase (EC 1.1.1.100, 2.3.1.85, 2.3.1.86), encoded by Weissella_confusa_MAG_01__testmultiplegenomes.RAST.CDS.1255.
- Dodecanoyl-ACP + Malonyl-acyl-carrierprotein- => CO2 + 3-oxotetradecanoyl-acp + ACP in the cytosol_0. dodecanoyl acyl carrier protein malonyl acyl carrier protein C acyltransferase decarboxylating (EC 2.3.1.179, 2.3.1.180, 2.3.1.41), encoded by Weissella_confusa_MAG_01__testmultiplegenomes.RAST.CDS.1254.
- NADP + HMA <=> NADPH + 3-oxotetradecanoyl-acp in the cytosol_0. 3R 3 Hydroxytetradecanoyl acyl carrier protein NADP plus oxidoreductase (EC 1.1.1.100, 2.3.1.85, 2.3.1.86), encoded by Weissella_confusa_MAG_01__testmultiplegenomes.RAST.CDS.1255.
- Myristoyl-ACP + Malonyl-acyl-carrierprotein- => CO2 + 3-oxohexadecanoyl-acp + ACP in the cytosol_0. Tetradecanoyl acyl carrier protein malonyl acyl carrier protein C acyltransferase decarboxylating (EC 2.3.1.179, 2.3.1.180, 2.3.1.41), encoded by Weissella_confusa_MAG_01__testmultiplegenomes.RAST.CDS.1254.
- NADP + R-3-hydroxypalmitoyl-acyl-carrierprotein- <=> NADPH + 3-oxohexadecanoyl-acp in the cytosol_0. (3R)-3-Hydroxypalmitoyl-[acyl-carrier-protein]:NADP+ oxidoreductase (EC 1.1.1.100, 2.3.1.85, 2.3.1.86), encoded by Weissella_confusa_MAG_01__testmultiplegenomes.RAST.CDS.1255.
- Octanoyl-ACP + Malonyl-acyl-carrierprotein- => CO2 + 3-oxodecanoyl-acp + ACP in the cytosol_0. Octanoyl acyl carrier protein malonyl acyl carrier protein C acyltransferase decarboxylating (EC 2.3.1.179, 2.3.1.180, 2.3.1.41), encoded by Weissella_confusa_MAG_01__testmultiplegenomes.RAST.CDS.1254.
- NADP + (R)-3-Hydroxydecanoyl-[acyl-carrier protein] <=> NADPH + H+ + 3-oxodecanoyl-acp in the cytosol_0. (3R)-3-Hydroxydecanoyl-[acyl-carrier-protein]:NADP+ oxidoreductase (EC 1.1.1.100, 2.3.1.85, 2.3.1.86), encoded by Weissella_confusa_MAG_01__testmultiplegenomes.RAST.CDS.1255.
- (R)-3-Hydroxybutanoyl-[acyl-carrier protein] <=> H2O + But-2-enoyl-[acyl-carrier protein] in the cytosol_0. (3R)-3-Hydroxybutanoyl-[acyl-carrier-protein] hydro-lyase (EC 4.2.1.58), encoded by Weissella_confusa_MAG_01__testmultiplegenomes.RAST.CDS.145 or Weissella_confusa_MAG_01__testmultiplegenomes.RAST.CDS.1252.
- NADH + 2 H+ + But-2-enoyl-[acyl-carrier protein] => NAD + Butyryl-ACP in the cytosol_0. Butyryl acyl carrier protein malonyl CoA C acyltransferasedecarboxylating oxoacyl and enoyl reducing (EC 1.3.1.9, 2.3.1.86), encoded by Weissella_confusa_MAG_01__testmultiplegenomes.RAST.CDS.1257.
- NADH + 2 H+ + (2E)-Decenoyl-[acp] => NAD + Decanoyl-ACP in the cytosol_0. Decanoyl acyl carrier protein malonyl CoA C acyltransferasedecarboxylating oxoacyl and enoyl reducing (EC 1.3.1.9, 2.3.1.86), encoded by Weissella_confusa_MAG_01__testmultiplegenomes.RAST.CDS.1257.
- H2O + Decanoyl-ACP => H+ + Decanoate + ACP in the cytosol_0. fatty-acyl-ACP hydrolase (EC 3.1.2.-, 3.1.2.14), encoded by Weissella_confusa_MAG_01__testmultiplegenomes.RAST.CDS.718.
- D-3-Hydroxyhexanoyl-[acp] <=> H2O + (2E)-Hexenoyl-[acp] in the cytosol_0. (3R)-3-Hydroxybutanoyl-[acyl-carrier-protein] hydro-lyase (EC 2.3.1.85, 2.3.1.86, 4.2.1.58), encoded by Weissella_confusa_MAG_01__testmultiplegenomes.RAST.CDS.1252 or Weissella_confusa_MAG_01__testmultiplegenomes.RAST.CDS.145.
- NADH + H+ + (2E)-Hexenoyl-[acp] => NAD + Hexanoyl-ACP in the cytosol_0. Hexanoyl acyl carrier protein malonyl CoA C acyltransferasedecarboxylating oxoacyl and enoyl reducing (EC 1.3.1.9, 2.3.1.86), encoded by Weissella_confusa_MAG_01__testmultiplegenomes.RAST.CDS.1257.
- D-3-Hydroxydodecanoyl-[acp] <=> H2O + (2E)-Dodecenoyl-[acp] in the cytosol_0. (3R)-3-Hydroxybutanoyl-[acyl-carrier-protein] hydro-lyase (EC 2.3.1.85, 2.3.1.86, 4.2.1.58), encoded by Weissella_confusa_MAG_01__testmultiplegenomes.RAST.CDS.145 or Weissella_confusa_MAG_01__testmultiplegenomes.RAST.CDS.1252.
- NADH + 2 H+ + (2E)-Dodecenoyl-[acp] => NAD + Dodecanoyl-ACP in the cytosol_0. Dodecanoyl acyl carrier protein malonyl CoA C acyltransferasedecarboxylating oxoacyl and enoyl reducing (EC 1.3.1.9, 2.3.1.86), encoded by Weissella_confusa_MAG_01__testmultiplegenomes.RAST.CDS.1257.
- H2O + Dodecanoyl-ACP => H+ + ddca + ACP in the cytosol_0. Dodecanoyl-[acyl-carrier-protein] hydrolase (EC 3.1.2.14, 3.1.2.21), encoded by Weissella_confusa_MAG_01__testmultiplegenomes.RAST.CDS.718.
- ATP + Acetyl-CoA + H2CO3 => ADP + Phosphate + H+ + Malonyl-CoA in the cytosol_0. Acetyl-CoA:carbon-dioxide ligase (ADP-forming) (EC 6.4.1.2), encoded by (Weissella_confusa_MAG_01__testmultiplegenomes.RAST.CDS.121 or Weissella_confusa_MAG_01__testmultiplegenomes.RAST.CDS.662) or (Weissella_confusa_MAG_01__testmultiplegenomes.RAST.CDS.663 or Weissella_confusa_MAG_01__testmultiplegenomes.RAST.CDS.122).
- NADH + 2 H+ + (2E)-Tetradecenoyl-[acp] => NAD + Myristoyl-ACP in the cytosol_0. Tetradecanoyl acyl carrier protein malonyl CoA C acyltransferasedecarboxylating oxoacyl and enoyl reducing (EC 1.3.1.9, 2.3.1.86), encoded by Weissella_confusa_MAG_01__testmultiplegenomes.RAST.CDS.1257.
- R-3-hydroxypalmitoyl-acyl-carrierprotein- <=> H2O + (2E)-Hexadecenoyl-[acp] in the cytosol_0. (3R)-3-Hydroxypalmitoyl-[acyl-carrier-protein] hydro-lyase (EC 2.3.1.85, 2.3.1.86, 4.2.1.61), encoded by Weissella_confusa_MAG_01__testmultiplegenomes.RAST.CDS.145 or Weissella_confusa_MAG_01__testmultiplegenomes.RAST.CDS.1252.
- NADH + H+ + (2E)-Hexadecenoyl-[acp] => NAD + hexadecanoyl-acp in the cytosol_0. Hexadecanoyl acyl carrier protein malonyl CoA C acyltransferasedecarboxylating oxoacyl and enoyl reducing (EC 1.3.1.9, 2.3.1.86), encoded by Weissella_confusa_MAG_01__testmultiplegenomes.RAST.CDS.1257.
- H2O + hexadecanoyl-acp => Palmitate + ACP in the cytosol_0. Oleoyl-[acyl-carrier-protein] hydrolase (EC 2.3.1.85, 3.1.2.14), encoded by Weissella_confusa_MAG_01__testmultiplegenomes.RAST.CDS.718.